One subsystem of iCN718 strain model 470.3362, a genome-scale metabolic model of Acinetobacter baumannii strain 470.3362: 20 reactions and 36 genes.

- L-Aspartate + ATP C10H12N5O13P3 → 4-Phospho-L-aspartate + ADP C10H12N5O10P2 in the cytosol. Aspartate kinase (EC 2.7.2.4), encoded by ABAYE2596.
- 4-Phospho-L-aspartate + H+ + NADPH → L-Aspartate 4-semialdehyde + NADP+ + Phosphate in the cytosol. Aspartate-semialdehyde dehydrogenase (EC 1.2.1.11), encoded by ABAYE3348.
- ATP C10H12N5O13P3 + L-Homoserine → ADP C10H12N5O10P2 + H+ + O-Phospho-L-homoserine in the cytosol. Homoserine kinase (EC 2.7.1.39), encoded by ABAYE0244.
- H2O + O-Phospho-L-homoserine → Phosphate + L-Threonine in the cytosol. Threonine synthase (EC 4.2.3.1), encoded by ABAYE3531.
- L-Threonine → 2-Oxobutanoate + Ammonium in the cytosol. L-threonine deaminase (EC 4.3.1.19), encoded by ABAYE0691 or ABAYE1083 or ABAYE1649.
- ATP C10H12N5O13P3 + L-Threonine + TRNA(Thr) → AMP C10H12N5O7P + Diphosphate + L-Threonyl-tRNA(Thr) in the cytosol. Threonyl-tRNA synthetase (EC 6.1.1.3), encoded by ABAYE3169.
- 3-Phospho-D-glycerate + NAD+ → 3-Phosphohydroxypyruvate + H+ + NADH in the cytosol. Phosphoglycerate dehydrogenase (EC 1.1.1.95), encoded by ABAYE0332.
- 3-Phosphohydroxypyruvate + L-Glutamate → 2-Oxoglutarate + O-Phospho-L-serine in the cytosol. Phosphoserine transaminase (EC 2.6.1.52), encoded by ABAYE0877.
- L-2,4-Diaminobutanoate + 2-Oxoglutarate + 2 H+ → L-Aspartate 4-semialdehyde + L-Glutamate in the cytosol. DABAAT (EC 2.6.1.76), encoded by ABAYE1026.
- H2O + O-Phospho-L-serine → Phosphate + L-Serine in the cytosol. Phosphoserine phosphatase (L-serine) (EC 3.1.3.3), encoded by ABAYE0098.
- L-Serine ⇌ Ammonium + Pyruvate in the cytosol. L-serine deaminase (EC 4.3.1.15, 4.3.1.17, 4.3.1.19), encoded by ABAYE2377 or (ABAYE0691 or ABAYE1083 or ABAYE1649).
- D-Serine ⇌ Ammonium + Pyruvate in the cytosol. D-serine deaminase (EC 4.3.1.18), encoded by ABAYE2819.
- ATP C10H12N5O13P3 + L-Serine + TRNA(Ser) → AMP C10H12N5O7P + Diphosphate + L-Seryl-tRNA(Ser) in the cytosol. Seryl-tRNA synthetase (EC 6.1.1.11), encoded by ABAYE0757.
- L-Serine + 5,6,7,8-Tetrahydrofolate ⇌ Glycine + H2O + 5,10-Methylenetetrahydrofolate in the cytosol. Glycine hydroxymethyltransferase, reversible (EC 2.1.2.1), encoded by ABAYE2577 or ABAYE2646.
- ATP C10H12N5O13P3 + Glycine + TRNA(Gly) → AMP C10H12N5O7P + Glycyl-tRNA(Gly) + Diphosphate in the cytosol. Glycyl-tRNA synthetase (EC 6.1.1.14), encoded by ABAYE0367 and ABAYE0368.
- Dihydrolipoyl carrier protein LarG + NAD+ → H+ + Lipoyl carrier protein LarG + NADH in the cytosol. Dihydrolipoamide dehydrogenase, encoded by ABAYE0505 or ABAYE0782 or ABAYE1945.
- Betaine aldehyde + H2O + NAD+ → Glycine betaine + 2 H+ + NADH in the cytosol. Betaine-aldehyde dehydrogenase (EC 1.2.1.8), encoded by ABAYE2867.
- Betaine aldehyde + FAD + H2O → FADH2 + Glycine betaine + 2 H+ in the cytosol. BEF, encoded by ABAYE2868.
- Aminoacetone + O2 ⇌ Hydrogen peroxide + Methylglyoxal + Ammonia in the cytosol. CAOPT, encoded by tynA [ABAYE1710].
- H+ + Methylglyoxal + NADPH → Acetol cytosol + NADP+ in the cytosol. Aldose reductase (methylglyoxal) (EC 1.1.1, 1.1.1.-), encoded by ABAYE0043 or ABAYE0109 or ABAYE0479 or ABAYE1356 or ABAYE2589 or ABAYE2607 or ABAYE2613 or ABAYE2618 or ABAYE2845 or ABAYE3187 or ABAYE3378.

Subsystem: Glycine, serine and threonine metabolism